tetrahydrofolate biosynthesis in Brevundimonas naejangsanensis
Subsystem of Brevundimonas-naejangsanensis (paromita98/RECONSTRUCTION-OF-GENOME-SCALE-METABOLIC-MODEL), a genome-scale metabolic model of Brevundimonas naejangsanensis. It holds 10 reactions and 1 gene.

- ATP + L-Glutamate + 10-Formyltetrahydrofolate => Phosphate + H+ + ADP + 10-Formyl-THF-L-glutamate in the cytosol. 10-Formyltetrahydrofolate:L-glutamate ligase (ADP-forming) (EC 6.3.2.12), encoded by NZ_CP032707_1_901421_900201.
- ABEE + 6-hydroxymethyl dihydropterin => H2O + Dihydropteroate in the cytosol. 2-amino-4-hydroxy-6-hydroxymethyl-7,8-dihydropteridine:4-aminobenzoate 2-amino-4-hydroxydihydropteridine-6-methenyltransferase (EC 2.5.1.15), no gene assigned.
- ATP + L-Glutamate + Dihydropteroate => Phosphate + H+ + ADP + Dihydrofolate in the cytosol. 7,8-dihydropteroate:L-glutamate ligase (ADP-forming) (EC 6.3.2.12), encoded by NZ_CP032707_1_901421_900201.
- NAD + Tetrahydrofolate <=> H+ + NADH + Dihydrofolate in the cytosol. 5,6,7,8-Tetrahydrofolate:NAD+ oxidoreductase (EC 1.5.1.3, 1.5.1.4), no gene assigned.
- NADP + Tetrahydrofolate <=> H+ + NADPH + Dihydrofolate in the cytosol. 5,6,7,8-Tetrahydrofolate:NADP+ oxidoreductase (EC 1.5.1.3, 1.5.1.4), no gene assigned.
- NAD + Dihydrofolate <=> H+ + NADH + Folate in the cytosol. Dihydrofolate:NAD+ oxidoreductase (EC 1.5.1.3, 1.5.1.4), no gene assigned.
- H+ + NADPH + Folate => NADP + Dihydrofolate in the cytosol. Dihydrofolate:NADP+ oxidoreductase (EC 1.5.1.3, 1.5.1.4), no gene assigned.
- 2 H+ + 2 NADPH + Folate => 2 NADP + Tetrahydrofolate in the cytosol. 5,6,7,8-tetrahydrofolate:NADP+ oxidoreductase (EC 1.5.1.3, 1.5.1.4), no gene assigned.
- 2 H+ + 2 NADH + Folate => 2 NAD + Tetrahydrofolate in the cytosol. 5,6,7,8-Tetrahydrofolate:NAD+ oxidoreductase (EC 1.5.1.3, 1.5.1.4), no gene assigned.
- ABEE + 2-Amino-4-hydroxy-6-hydroxymethyl-7-8-dihydropteridinediphosphate => PPi + H+ + Dihydropteroate in the cytosol. 2-amino-4-hydroxy-6-hydroxymethyl-7,8-dihydropteridine-diphosphate:4-aminobenzoate 2-amino-4-hydroxydihydropteridine-6-methenyltransferase (EC 2.5.1.15), no gene assigned.